Inositol phosphate metabolism in Escherichia coli O145 H28 str 4865 96
Subsystem of AGORA2 Escherichia coli O145 H28 str 4865 96, a genome-scale metabolic model of Escherichia coli O145 H28 str 4865 96, version 2.01. It holds 3 reactions and 1 gene.

- H2O + 1D-myo-inositol 1-phosphate(2-) → myo-inositol + phosphate in the cytosol. Myo-Inositol 1-Phosphatase (EC 3.1.3.25), encoded by DC23_RS06350.
- H2O + 1D-myo-inositol 3-phosphate(2-) → myo-inositol + phosphate in the cytosol. Myo-Inositol 3-Phosphatase (EC 3.1.3.25), encoded by DC23_RS06350.
- H2O + 1D-myo-inositol 4-phosphate(2-) → myo-inositol + phosphate in the cytosol. Myo-Inositol 4-Phosphatase (EC 3.1.3.25), encoded by DC23_RS06350.